One subsystem of Saccharomyces cerevisiae S288c (tkn-tub/bioelectrodynamics), a genome-scale metabolic model of Saccharomyces cerevisiae S288C: 34 reactions.
The model file names no subsystems; reactions are grouped by the subsystem or pathway that their identifiers have in BiGG, VMH, KEGG or MetaCyc, so a group may be only a fragment of its pathway.

reaction | equation | compartment | EC | gene rule | PMID
aconitase | Citrate ⇌ Isocitrate | AUXOS | - | - | -
isocitrate dehydrogenase NADP | Isocitrate + NADP+ → 2 Oxoglutarate + CO2 + Nicotinamide adenine dinucleotide phosphate reduced | AUXOS | - | - | -
aconitase | Citrate ⇌ Isocitrate | PROTS | - | - | -
isocitrate dehydrogenase NADP | Isocitrate + NADP+ → 2 Oxoglutarate + CO2 + Nicotinamide adenine dinucleotide phosphate reduced | PROTS | - | - | -
citrate synthase | Acetyl CoA + H2O + Oxaloacetate → Citrate + CoA + H | AUXOS | - | - | -
citrate synthase | Acetyl CoA + H2O + Oxaloacetate → Citrate + CoA + H | PROTS | - | - | -
fumarase | Fumarate + H2O ⇌ L Malate | AUXOS | - | - | -
malate dehydrogenase | L Malate + NAD+ ⇌ H + Nicotinamide adenine dinucleotide reduced + Oxaloacetate | AUXOS | - | - | -
fumarase | Fumarate + H2O ⇌ L Malate | PROTS | - | - | -
malate dehydrogenase | L Malate + NAD+ ⇌ H + Nicotinamide adenine dinucleotide reduced + Oxaloacetate | PROTS | - | - | -
Isocitrate dehydrogenase NADP | Isocitrate + NADP+ → 2 Oxoglutarate + CO2 + Nicotinamide adenine dinucleotide phosphate reduced | AUXOS | - | - | -
Isocitrate dehydrogenase NADP | Isocitrate + NADP+ → 2 Oxoglutarate + CO2 + Nicotinamide adenine dinucleotide phosphate reduced | PROTS | - | - | -
succinate dehydrogenase | FAD + Succinate ⇌ FADH2 + Fumarate | AUXOS | - | - | -
fumarase mitochondrial | Fumarate + H2O ⇌ L Malate | AUXOS | - | - | -
malate dehydrogenase mitochondrial | L Malate + NAD+ ⇌ H + Nicotinamide adenine dinucleotide reduced + Oxaloacetate | AUXOS | - | - | -
citrate synthase | Acetyl CoA + H2O + Oxaloacetate → Citrate + CoA + H | AUXOS | - | - | -
Aconitate hydratase | Citrate ⇌ Isocitrate | AUXOS | - | - | -
Isocitrate dehydrogenase NAD | Isocitrate + NAD+ → 2 Oxoglutarate + CO2 + Nicotinamide adenine dinucleotide reduced | AUXOS | - | - | -
oxoglutarate dehydrogenase lipoamide | 2 Oxoglutarate + H + Lipoamide ⇌ CO2 + S Succinyldihydrolipoamide | AUXOS | - | - | -
oxoglutarate dehydrogenase dihydrolipoamide S succinyltransferase | CoA + S Succinyldihydrolipoamide → Dihydrolipoamide + Succinyl CoA | AUXOS | - | - | -
Succinate CoA ligase ADP forming | ATP + CoA + Succinate ⇌ ADP + Phosphate + Succinyl CoA | AUXOS | - | - | -
Isocitrate dehydrogenase NADP | Isocitrate + NADP+ → 2 Oxoglutarate + CO2 + Nicotinamide adenine dinucleotide phosphate reduced | AUXOS | - | - | -
succinate dehydrogenase ubiquinone 6 mitochondrial | Ubiquinone 6 + Succinate ⇌ Fumarate + Ubiquinol 6 | AUXOS | - | - | -
succinate dehydrogenase | FAD + Succinate ⇌ FADH2 + Fumarate | PROTS | - | - | -
fumarase mitochondrial | Fumarate + H2O ⇌ L Malate | PROTS | - | - | -
malate dehydrogenase mitochondrial | L Malate + NAD+ ⇌ H + Nicotinamide adenine dinucleotide reduced + Oxaloacetate | PROTS | - | - | -
citrate synthase | Acetyl CoA + H2O + Oxaloacetate → Citrate + CoA + H | PROTS | - | - | -
Aconitate hydratase | Citrate ⇌ Isocitrate | PROTS | - | - | -
Isocitrate dehydrogenase NAD | Isocitrate + NAD+ → 2 Oxoglutarate + CO2 + Nicotinamide adenine dinucleotide reduced | PROTS | - | - | -
oxoglutarate dehydrogenase lipoamide | 2 Oxoglutarate + H + Lipoamide ⇌ CO2 + S Succinyldihydrolipoamide | PROTS | - | - | -
oxoglutarate dehydrogenase dihydrolipoamide S succinyltransferase | CoA + S Succinyldihydrolipoamide → Dihydrolipoamide + Succinyl CoA | PROTS | - | - | -
Succinate CoA ligase ADP forming | ATP + CoA + Succinate ⇌ ADP + Phosphate + Succinyl CoA | PROTS | - | - | -
Isocitrate dehydrogenase NADP | Isocitrate + NADP+ → 2 Oxoglutarate + CO2 + Nicotinamide adenine dinucleotide phosphate reduced | PROTS | - | - | -
succinate dehydrogenase ubiquinone 6 mitochondrial | Ubiquinone 6 + Succinate ⇌ Fumarate + Ubiquinol 6 | PROTS | - | - | -

Subsystem: Citric Acid Cycle